A KEGG organism pathway
Organism: Haemophilus aegyptius (Prokaryotes > Bacteria > other Gammaproteobacteria > Haemophilus) (part 2 of 2)
Derived from the reference map by orthology, which does not show that the pathway is active here.

Further reactions
  Indoleglycerol phosphate <=> Indole. Indoleglycerol phosphate <=> Indole + D-Glyceraldehyde 3-phosphate (R02340, EC 4.2.1.20). Catalysed by tryptophan synthase alpha chain: trpA; tryptophan synthase beta chain: trpB.
  L-Methionine <=> S-Adenosyl-L-methionine. Orthophosphate + Diphosphate + S-Adenosyl-L-methionine <=> ATP + L-Methionine + H2O (R00177, EC 2.5.1.6). Catalysed by S-adenosylmethionine synthetase: metK (NCTC8502_01300).
  (S)-Malate <=> Oxaloacetate. (S)-Malate + NAD+ <=> Oxaloacetate + NADH + H+ (R00342, EC 1.1.1.37). Catalysed by malate dehydrogenase: mdh (NCTC8502_01337).
  dTDP-glucose <=> dTDP-4-oxo-6-deoxy-D-glucose. dTDP-glucose <=> dTDP-4-oxo-6-deoxy-D-glucose + H2O (R06513, EC 4.2.1.46). Catalysed by dTDP-glucose 4,6-dehydratase: rffG (NCTC8502_00131).
  L-Arogenate <=> L-Phenylalanine. L-Arogenate <=> L-Phenylalanine + H2O + CO2 (R00691, EC 4.2.1.51). Catalysed by chorismate mutase / prephenate dehydratase: pheA.
  trans,trans-Farnesyl diphosphate <=> di-trans,poly-cis-Undecaprenyl diphosphate. trans,trans-Farnesyl diphosphate + 8 Isopentenyl diphosphate <=> di-trans,poly-cis-Undecaprenyl diphosphate + 8 Diphosphate (R06447, EC 2.5.1.31). Catalysed by undecaprenyl diphosphate synthase: uppS (NCTC8502_00081).
  trans,trans-Farnesyl diphosphate <=> all-trans-Octaprenyl diphosphate. trans,trans-Farnesyl diphosphate + 5 Isopentenyl diphosphate <=> all-trans-Octaprenyl diphosphate + 5 Diphosphate (R09248, EC 2.5.1.90). Catalysed by octaprenyl-diphosphate synthase: ispB (NCTC8502_00123).
  Acyl-carrier protein + Malonyl-CoA <=> Malonyl-[acyl-carrier protein]. Malonyl-CoA + Acyl-carrier protein <=> CoA + Malonyl-[acyl-carrier protein] (R01626, EC 2.3.1.39). Catalysed by [acyl-carrier-protein] S-malonyltransferase: fabD (NCTC8502_01082).
  Acetyl-CoA <=> Malonyl-CoA. ATP + Acetyl-CoA + HCO3- <=> ADP + Orthophosphate + Malonyl-CoA (R00742, EC 6.4.1.2). Catalysed by acetyl-CoA carboxylase, biotin carboxylase subunit: accC (NCTC8502_00023); acetyl-CoA carboxylase carboxyl transferase subunit alpha: accA (NCTC8502_00735); acetyl-CoA carboxylase carboxyl transferase subunit beta: accD (NCTC8502_01775); acetyl-CoA carboxylase biotin carboxyl carrier protein: accB (NCTC8502_00024).
  Malonyl-CoA <=> Dodecanoyl-[acyl-carrier protein]. Malonyl-CoA + Acetyl-CoA <=> Dodecanoyl-[acyl-carrier protein] (R11671). Catalysed by 3-oxoacyl-[acyl-carrier protein] reductase: fabG (NCTC8502_01083); enoyl-[acyl-carrier protein] reductase I: fabI (NCTC8502_01915); [acyl-carrier-protein] S-malonyltransferase: fabD.
  L-Aspartate <=> Oxaloacetate. L-Aspartate + 2-Oxoglutarate <=> Oxaloacetate + L-Glutamate (R00355, EC 2.6.1.1). Catalysed by aspartate aminotransferase: aspC.
  Oxaloacetate <=> Phosphoenolpyruvate. ATP + Oxaloacetate <=> ADP + Phosphoenolpyruvate + CO2 (R00341, EC 4.1.1.49). Catalysed by phosphoenolpyruvate carboxykinase (ATP): pckA (NCTC8502_00194).
  Pyruvate <=> Phosphoenolpyruvate. ATP + Pyruvate <=> ADP + Phosphoenolpyruvate (R00200, EC 2.7.1.40). Catalysed by pyruvate kinase: pykA (NCTC8502_01424).
  Pyruvate <=> Acetyl-CoA. Pyruvate + CoA + NAD+ <=> Acetyl-CoA + CO2 + NADH + H+ (R00209, EC 1.2.1.104). Catalysed by pyruvate dehydrogenase E1 component: aceE (NCTC8502_01803); dihydrolipoyl dehydrogenase: lpdA; pyruvate dehydrogenase E2 component (dihydrolipoyllysine-residue acetyltransferase): aceF (NCTC8502_01804).
  L-Tyrosine <=> 3-(4-Hydroxyphenyl)pyruvate. L-Tyrosine + 2-Oxoglutarate <=> 3-(4-Hydroxyphenyl)pyruvate + L-Glutamate (R00734, EC 2.6.1.1, 2.6.1.9). Catalysed by aspartate aminotransferase: aspC; histidinol-phosphate aminotransferase: hisC, hisC2.
  Dimethylallyl diphosphate <=> tRNA containing 6-isopentenyladenosine. Dimethylallyl diphosphate + tRNA adenine <=> Diphosphate + tRNA containing 6-isopentenyladenosine (R01122, EC 2.5.1.75). Catalysed by tRNA dimethylallyltransferase: miaA (NCTC8502_01996).
  Dimethylallyl diphosphate <=> 1-Hydroxy-2-methyl-2-butenyl 4-diphosphate. Dimethylallyl diphosphate + 2 Oxidized ferredoxin + H2O <=> 1-Hydroxy-2-methyl-2-butenyl 4-diphosphate + 2 Reduced ferredoxin + 2 H+ (R08210, EC 1.17.7.4). Catalysed by 4-hydroxy-3-methylbut-2-en-1-yl diphosphate reductase: ispH.
  Menaquinone <=> Menaquinol. Menaquinone + H+ + NADH <=> Menaquinol + NAD+ (R02964, EC 1.6.5.2). Catalysed by NAD(P)H dehydrogenase (quinone): kefF (NCTC8502_01536).
  Phylloquinol <=> Phylloquinone. Phylloquinone + NADH + H+ <=> Phylloquinol + NAD+ (R03816, EC 1.6.5.2). Catalysed by NAD(P)H dehydrogenase (quinone): kefF.
  L-Valine <=> 3-Methyl-2-oxobutanoic acid. L-Valine + Pyruvate <=> 3-Methyl-2-oxobutanoic acid + L-Alanine (R01215, EC 2.6.1.66). Catalysed by alanine-synthesizing transaminase: NCTC8502_00936.
  L-Histidine <=> Histamine. L-Histidine <=> Histamine + CO2 (R01167, EC 4.1.1.22). Catalysed by histidine decarboxylase: hdc (NCTC8502_00552).
  2-Oxoglutarate <=> Succinyl-CoA. 2-Oxoglutarate + CoA + NAD+ <=> Succinyl-CoA + CO2 + NADH + H+ (R08549, EC 1.2.1.105). Catalysed by 2-oxoglutarate dehydrogenase E1 component: sucA (NCTC8502_01831); dihydrolipoyl dehydrogenase: lpdA; 2-oxoglutarate dehydrogenase E2 component (dihydrolipoamide succinyltransferase): sucB (NCTC8502_01830).
  L-Glutamate <=> L-Glutamyl 5-phosphate. ATP + L-Glutamate <=> ADP + L-Glutamyl 5-phosphate (R00239, EC 2.7.2.11). Catalysed by glutamate 5-kinase: proB (NCTC8502_00101).
  L-Glutamate + L-Aspartate 4-semialdehyde <=> 2-Oxoglutarate + L-2,4-Diaminobutanoate (R06977, EC 2.6.1.76). Catalysed by diaminobutyrate-2-oxoglutarate transaminase: dat (NCTC8502_00045).
  Links L-2,4-Diaminobutanoate and 1,3-Diaminopropane. L-2,4-Diaminobutanoate <=> 1,3-Diaminopropane + CO2 (R07650, EC 4.1.1.86). Catalysed by L-2,4-diaminobutyrate decarboxylase: ddc (NCTC8502_00048).
  Heme <=> Biliverdin-IX-delta. Heme + 3 Reduced acceptor + 3 Oxygen <=> Biliverdin-IX-delta + CO + Fe2+ + 3 Acceptor + 3 H2O (R11816, EC 1.14.99.58). Catalysed by heme oxygenase (biliverdin-IX-beta and delta-forming): NCTC8502_00151.
  3-Phospho-D-glycerate <=> 3-Phospho-D-glyceroyl phosphate. ATP + 3-Phospho-D-glycerate <=> ADP + 3-Phospho-D-glyceroyl phosphate (R01512, EC 2.7.2.3). Catalysed by phosphoglycerate kinase: pgk (NCTC8502_00614).
  3-Phospho-D-glycerate <=> 3-Phosphonooxypyruvate. 3-Phospho-D-glycerate + NAD+ <=> 3-Phosphonooxypyruvate + NADH + H+ (R01513, EC 1.1.1.95). Catalysed by D-3-phosphoglycerate dehydrogenase / 2-oxoglutarate reductase: serA (NCTC8502_00670).
  L-Serine <=> Pyruvate. L-Serine <=> Pyruvate + Ammonia (R00220, EC 4.3.1.17, 4.3.1.19). Catalysed by L-serine dehydratase: sdaA (NCTC8502_00934); threonine dehydratase: ilvA (NCTC8502_00318).
  L-Serine <=> O-Phospho-L-serine. O-Phospho-L-serine + H2O <=> L-Serine + Orthophosphate (R00582, EC 3.1.3.3). Catalysed by phosphoserine phosphatase: serB (NCTC8502_02048).
  O-Phospho-L-serine <=> 3-Phosphonooxypyruvate. O-Phospho-L-serine + 2-Oxoglutarate <=> 3-Phosphonooxypyruvate + L-Glutamate (R04173, EC 2.6.1.52). Catalysed by phosphoserine aminotransferase: serC (NCTC8502_01295).
  L-Cystathionine <=> L-Homocysteine. L-Cystathionine + H2O <=> L-Homocysteine + Ammonia + Pyruvate (R01286, EC 4.4.1.13). Catalysed by cysteine-S-conjugate beta-lyase: metC (NCTC8502_01116).
  2-(2'-Methylthio)ethylmalic acid <=> 3-(2'-Methylthio)ethylmalic acid (R08620, EC 4.2.1.170). Catalysed by 3-isopropylmalate/(R)-2-methylmalate dehydratase large subunit: leuC.
  2-Oxo-5-methylthiopentanoic acid <=> Homomethionine. 2-Oxo-5-methylthiopentanoic acid + L-Amino acid <=> Homomethionine + 2-Oxo acid (R08622, EC 2.6.1.-). Catalysed by branched-chain amino acid aminotransferase: ilvE.
  L-Homocysteine <=> L-Methionine. 5-Methyltetrahydropteroyltri-L-glutamate + L-Homocysteine <=> Tetrahydropteroyltri-L-glutamate + L-Methionine (R04405, EC 2.1.1.14). Catalysed by 5-methyltetrahydropteroyltriglutamate--homocysteine methyltransferase: metE (NCTC8502_01886).
  D-Glycerate <=> 2-Phospho-D-glycerate. D-Glycerate + ATP <=> 2-Phospho-D-glycerate + ADP (R08572, EC 2.7.1.165). Catalysed by glycerate 2-kinase: glxK (NCTC8502_02023).
  2-Phospho-D-glycerate <=> Phosphoenolpyruvate. 2-Phospho-D-glycerate <=> Phosphoenolpyruvate + H2O (R00658, EC 4.2.1.11). Catalysed by enolase 1/2/3: eno (NCTC8502_00063).
  2-Phospho-D-glycerate <=> 3-Phospho-D-glycerate (R01518, EC 5.4.2.11). Catalysed by 2,3-bisphosphoglycerate-dependent phosphoglycerate mutase: gpmA (NCTC8502_00299).
  Ammonia <=> Carbamoyl phosphate. ATP + Ammonia + HCO3- <=> ADP + Carbamoyl phosphate + H2O (R00150, EC 2.7.2.2). Catalysed by carbamate kinase: arcC1 (NCTC8502_00434).
  L-Proline <=> (S)-1-Pyrroline-5-carboxylate. L-Proline + NAD+ <=> (S)-1-Pyrroline-5-carboxylate + NADH + H+ (R01248, EC 1.5.1.2). Catalysed by pyrroline-5-carboxylate reductase: proC (NCTC8502_00915).
  L-Proline <=> (S)-1-Pyrroline-5-carboxylate. L-Proline + NADP+ <=> (S)-1-Pyrroline-5-carboxylate + NADPH + H+ (R01251, EC 1.5.1.2). Catalysed by pyrroline-5-carboxylate reductase: proC.
  CDP-diacylglycerol <=> Phosphatidylserine. CDP-diacylglycerol + L-Serine <=> CMP + Phosphatidylserine (R01800, EC 2.7.8.8). Catalysed by CDP-diacylglycerol---serine O-phosphatidyltransferase: pssA (NCTC8502_00715).
  Phosphatidylserine <=> Phosphatidylethanolamine. Phosphatidylserine <=> Phosphatidylethanolamine + CO2 (R02055, EC 4.1.1.65). Catalysed by phosphatidylserine decarboxylase: psd (NCTC8502_01078).
  Phosphatidate <=> CDP-diacylglycerol. CTP + Phosphatidate <=> Diphosphate + CDP-diacylglycerol (R01799, EC 2.7.7.41). Catalysed by phosphatidate cytidylyltransferase: cdsA (NCTC8502_00082).
  Phosphatidate <=> 1-Acyl-sn-glycerol 3-phosphate. Phosphatidate + CoA <=> 1-Acyl-sn-glycerol 3-phosphate + Acyl-CoA (R02241, EC 2.3.1.51). Catalysed by 1-acyl-sn-glycerol-3-phosphate acyltransferase: plsC (NCTC8502_00324).
  1,2-Diacyl-sn-glycerol <=> Phosphatidate. ATP + 1,2-Diacyl-sn-glycerol <=> ADP + Phosphatidate (R02240, EC 2.7.1.107). Catalysed by diacylglycerol kinase (ATP): dgkA (NCTC8502_00884).
  ADP <=> ATP. ATP + NDP <=> ADP + Nucleoside triphosphate (R00331, EC 2.7.4.6). Catalysed by nucleoside-diphosphate kinase: ndk (NCTC8502_00128).
  L-Glutamate 5-semialdehyde <=> L-Glutamyl 5-phosphate. L-Glutamate 5-semialdehyde + Orthophosphate + NADP+ <=> L-Glutamyl 5-phosphate + NADPH + H+ (R03313, EC 1.2.1.41). Catalysed by glutamate-5-semialdehyde dehydrogenase: proA (NCTC8502_01798).
  sn-Glycerol 3-phosphate <=> Glycerone phosphate. sn-Glycerol 3-phosphate + NAD+ <=> Glycerone phosphate + NADH + H+ (R00842, EC 1.1.1.94). Catalysed by glycerol-3-phosphate dehydrogenase (NAD(P)+): gpsA (NCTC8502_00361).
  sn-Glycerol 3-phosphate <=> Glycerone phosphate. sn-Glycerol 3-phosphate + NADP+ <=> Glycerone phosphate + NADPH + H+ (R00844, EC 1.1.1.94). Catalysed by glycerol-3-phosphate dehydrogenase (NAD(P)+): gpsA.
  sn-Glycerol 3-phosphate <=> Glycerone phosphate. sn-Glycerol 3-phosphate + FAD <=> Glycerone phosphate + FADH2 (R00848, EC 1.1.5.3). Catalysed by glycerol-3-phosphate dehydrogenase: glpA (NCTC8502_00519); glycerol-3-phosphate dehydrogenase subunit B: glpB (NCTC8502_00520); glycerol-3-phosphate dehydrogenase subunit C: glpC (NCTC8502_00521).
  sn-Glycerol 3-phosphate <=> 1-Acyl-sn-glycerol 3-phosphate. sn-Glycerol 3-phosphate + Acyl-CoA <=> 1-Acyl-sn-glycerol 3-phosphate + CoA (R00851, EC 2.3.1.15). Catalysed by glycerol-3-phosphate O-acyltransferase: plsB (NCTC8502_00310).
  sn-Glycerol 3-phosphate <=> 1-Acyl-sn-glycerol 3-phosphate. Acyl phosphate + sn-Glycerol 3-phosphate <=> 1-Acyl-sn-glycerol 3-phosphate + Orthophosphate (R12241, EC 2.3.1.275). Catalysed by acyl phosphate:glycerol-3-phosphate acyltransferase: plsY (NCTC8502_00959).
  D-Ribulose 5-phosphate <=> D-Xylulose 5-phosphate (R01529, EC 5.1.3.1). Catalysed by ribulose-phosphate 3-epimerase: rpe (NCTC8502_00572).
  D-Fructose 6-phosphate <=> D-Fructose 1,6-bisphosphate. ATP + D-Fructose 6-phosphate <=> ADP + D-Fructose 1,6-bisphosphate (R00756, EC 2.7.1.11). Catalysed by 6-phosphofructokinase 1: pfkA (NCTC8502_00012).
  D-Fructose 1,6-bisphosphate <=> Glycerone phosphate + D-Glyceraldehyde 3-phosphate (R01068, EC 4.1.2.13). Catalysed by fructose-bisphosphate aldolase, class II: fbaA (NCTC8502_00615).
  D-Glyceraldehyde 3-phosphate <=> Glycerone phosphate (R01015, EC 5.3.1.1). Catalysed by triosephosphate isomerase (TIM): tpiA (NCTC8502_00526).
  D-Glyceraldehyde 3-phosphate <=> 3-Phospho-D-glyceroyl phosphate. D-Glyceraldehyde 3-phosphate + Orthophosphate + NAD+ <=> 3-Phospho-D-glyceroyl phosphate + NADH + H+ (R01061, EC 1.2.1.12). Catalysed by glyceraldehyde 3-phosphate dehydrogenase (phosphorylating): gapA (NCTC8502_01932).
  D-Glyceraldehyde 3-phosphate + D-Fructose 6-phosphate <=> D-Erythrose 4-phosphate + D-Xylulose 5-phosphate. D-Fructose 6-phosphate + D-Glyceraldehyde 3-phosphate <=> D-Erythrose 4-phosphate + D-Xylulose 5-phosphate (R01067, EC 2.2.1.1). Catalysed by transketolase: tktA (NCTC8502_02049).
  D-Glyceraldehyde 3-phosphate + Sedoheptulose 7-phosphate <=> D-Xylulose 5-phosphate + D-Ribose 5-phosphate. Sedoheptulose 7-phosphate + D-Glyceraldehyde 3-phosphate <=> D-Ribose 5-phosphate + D-Xylulose 5-phosphate (R01641, EC 2.2.1.1). Catalysed by transketolase: tktA.
  D-Ribose 5-phosphate <=> 5-Phospho-alpha-D-ribose 1-diphosphate. ATP + D-Ribose 5-phosphate <=> AMP + 5-Phospho-alpha-D-ribose 1-diphosphate (R01049, EC 2.7.6.1). Catalysed by ribose-phosphate pyrophosphokinase: prsA (NCTC8502_01391).
  D-Ribose 5-phosphate <=> D-Ribulose 5-phosphate (R01056, EC 5.3.1.6). Catalysed by ribose 5-phosphate isomerase A: rpiA (NCTC8502_00671).
  D-Glyceraldehyde 3-phosphate + Sedoheptulose 7-phosphate <=> D-Erythrose 4-phosphate + D-Fructose 6-phosphate. Sedoheptulose 7-phosphate + D-Glyceraldehyde 3-phosphate <=> D-Erythrose 4-phosphate + D-Fructose 6-phosphate (R08575, EC 2.2.1.2). Catalysed by transaldolase: talB (NCTC8502_01251).
  D-Fructose 6-phosphate <=> D-Fructose 1,6-bisphosphate. D-Fructose 1,6-bisphosphate + H2O <=> D-Fructose 6-phosphate + Orthophosphate (R00762, EC 3.1.3.11). Catalysed by fructose-1,6-bisphosphatase II: glpX (NCTC8502_00538); fructose-1,6-bisphosphatase I: fbp (NCTC8502_01347).
  2-Oxoadipate <=> Glutaryl-CoA. 2-Oxoadipate + CoA + NAD+ <=> Glutaryl-CoA + CO2 + NADH + H+ (R01933, EC 1.2.1.-). Catalysed by dihydrolipoyl dehydrogenase: lpdA; 2-oxoglutarate dehydrogenase E2 component (dihydrolipoamide succinyltransferase): sucB.
  Indole <=> L-Tryptophan. L-Serine + Indole <=> L-Tryptophan + H2O (R00674, EC 4.2.1.20). Catalysed by tryptophan synthase alpha chain: trpA; tryptophan synthase beta chain: trpB.
  Prephenate <=> 3-(4-Hydroxyphenyl)pyruvate. Prephenate + NAD+ <=> 3-(4-Hydroxyphenyl)pyruvate + CO2 + NADH + H+ (R01728, EC 1.3.1.12). Catalysed by chorismate mutase / prephenate dehydrogenase: tyrA.
  (S)-Malate <=> Fumarate. (S)-Malate <=> Fumarate + H2O (R01082, EC 4.2.1.2). Catalysed by fumarate hydratase, class II: fumC (NCTC8502_01625).
  alpha-D-Glucose 6-phosphate <=> beta-D-Glucose 6-phosphate (R02739, EC 5.1.3.15, 5.3.1.9). Catalysed by glucose-6-phosphate 1-epimerase: yeaD (NCTC8502_01693); glucose-6-phosphate isomerase: pgi (NCTC8502_01421).
  beta-D-Glucose 6-phosphate <=> D-Glucono-1,5-lactone 6-phosphate. beta-D-Glucose 6-phosphate + NADP+ <=> D-Glucono-1,5-lactone 6-phosphate + NADPH + H+ (R02736, EC 1.1.1.363, 1.1.1.49). Catalysed by glucose-6-phosphate 1-dehydrogenase: zwf (NCTC8502_00580).
  D-Glucono-1,5-lactone 6-phosphate <=> 6-Phospho-D-gluconate. D-Glucono-1,5-lactone 6-phosphate + H2O <=> 6-Phospho-D-gluconate (R02035, EC 3.1.1.31). Catalysed by 6-phosphogluconolactonase: pgl (NCTC8502_00581).
  6-Phospho-D-gluconate <=> D-Ribulose 5-phosphate. 6-Phospho-D-gluconate + NADP+ <=> D-Ribulose 5-phosphate + CO2 + NADPH + H+ (R01528, EC 1.1.1.44). Catalysed by 6-phosphogluconate dehydrogenase: gnd (NCTC8502_00584).
  6-Phospho-D-gluconate <=> D-Ribulose 5-phosphate. 6-Phospho-D-gluconate + NAD+ <=> D-Ribulose 5-phosphate + CO2 + NADH + H+ (R10221, EC 1.1.1.343). Catalysed by 6-phosphogluconate dehydrogenase: gnd.
  beta-D-Glucose 6-phosphate <=> D-Glucono-1,5-lactone 6-phosphate. beta-D-Glucose 6-phosphate + NAD+ <=> D-Glucono-1,5-lactone 6-phosphate + NADH + H+ (R10907, EC 1.1.1.363). Catalysed by glucose-6-phosphate 1-dehydrogenase: zwf.
  alpha-D-Glucose 6-phosphate <=> beta-D-Fructose 6-phosphate (R02740, EC 5.3.1.9). Catalysed by glucose-6-phosphate isomerase: pgi.
  alpha-D-Glucose 6-phosphate <=> D-Fructose 6-phosphate (R13199, EC 5.3.1.9). Catalysed by glucose-6-phosphate isomerase: pgi.
  D-Glucose 6-phosphate <=> D-Fructose 6-phosphate (R00771, EC 5.3.1.9). Catalysed by glucose-6-phosphate isomerase: pgi.
  1D-myo-Inositol 3-phosphate <=> myo-Inositol. 1D-myo-Inositol 3-phosphate + H2O <=> myo-Inositol + Orthophosphate (R01187, EC 3.1.3.25). Catalysed by myo-inositol-1(or 4)-monophosphatase: suhB (NCTC8502_00058).
  L-Homoserine <=> O-Succinyl-L-homoserine. Succinyl-CoA + L-Homoserine <=> CoA + O-Succinyl-L-homoserine (R01777, EC 2.3.1.46). Catalysed by homoserine O-acetyltransferase/O-succinyltransferase: metX (NCTC8502_01772).
  O-Succinyl-L-homoserine <=> Succinate + L-Cystathionine. O-Succinyl-L-homoserine + L-Cysteine <=> L-Cystathionine + Succinate (R03260, EC 2.5.1.48). Catalysed by cystathionine gamma-synthase: metB (NCTC8502_02013).
  Succinate <=> Succinyl-CoA. ATP + Succinate + CoA <=> ADP + Orthophosphate + Succinyl-CoA (R00405, EC 6.2.1.5). Catalysed by succinyl-CoA synthetase alpha subunit: sucD (NCTC8502_01324); succinyl-CoA synthetase beta subunit: sucC (NCTC8502_01323).
  Succinate <=> Fumarate. Quinone + Succinate <=> Hydroquinone + Fumarate (R02164, EC 1.3.5.1). Catalysed by succinate dehydrogenase flavoprotein subunit: frdA (NCTC8502_00169); succinate dehydrogenase iron-sulfur subunit: frdB (NCTC8502_00170); succinate dehydrogenase subunit C: frdC (NCTC8502_00171); succinate dehydrogenase subunit D: frdD (NCTC8502_00172).
  L-Threonine <=> 2-Oxobutanoate. L-Threonine <=> 2-Oxobutanoate + Ammonia (R00996, EC 4.3.1.19). Catalysed by threonine dehydratase: ilvA.
  Fe-coproporphyrin III <=> Coproporphyrin III. Fe-coproporphyrin III + 2 H+ <=> Coproporphyrin III + Fe2+ (R11329, EC 4.99.1.9). Catalysed by protoporphyrin/coproporphyrin ferrochelatase: hemH_1.
  Aminofructose 6-phosphate <=> Iminoerythrose 4-phosphate. Aminofructose 6-phosphate + D-Ribose 5-phosphate <=> Iminoerythrose 4-phosphate + Sedoheptulose 7-phosphate (R06590, EC 2.2.1.1). Catalysed by transketolase: tktA.
  AMP <=> ADP. ATP + AMP <=> 2 ADP (R00127, EC 2.7.4.3). Catalysed by adenylate kinase: adk (NCTC8502_00870).
  IMP <=> 1-(5'-Phosphoribosyl)-5-formamido-4-imidazolecarboxamide. IMP + H2O <=> 1-(5'-Phosphoribosyl)-5-formamido-4-imidazolecarboxamide (R01127, EC 3.5.4.10). Catalysed by phosphoribosylaminoimidazolecarboxamide formyltransferase / IMP cyclohydrolase: purH (NCTC8502_00115).
  IMP <=> Xanthosine 5'-phosphate. IMP + NAD+ + H2O <=> Xanthosine 5'-phosphate + NADH + H+ (R01130, EC 1.1.1.205). Catalysed by IMP dehydrogenase: guaB (NCTC8502_01010).
  Xanthosine 5'-phosphate <=> Xanthine. Xanthosine 5'-phosphate + Diphosphate <=> Xanthine + 5-Phospho-alpha-D-ribose 1-diphosphate (R02142, EC 2.4.2.22, 2.4.2.8). Catalysed by hypoxanthine phosphoribosyltransferase: hpt_1 (NCTC8502_01278); xanthine phosphoribosyltransferase: gpt (NCTC8502_00530).
  Xanthosine 5'-phosphate <=> Xanthosine. Xanthosine 5'-phosphate + H2O <=> Xanthosine + Orthophosphate (R02719, EC 3.1.3.5). Catalysed by 5'/3'-nucleotidase: surE (NCTC8502_00508); 5'-nucleotidase / UDP-sugar diphosphatase: NCTC8502_01033.
  Xanthosine <=> Xanthine. Xanthosine + Orthophosphate <=> Xanthine + alpha-D-Ribose 1-phosphate (R02297, EC 2.4.2.1). Catalysed by purine-nucleoside phosphorylase: deoD (NCTC8502_00621).
  L-Asparagine <=> L-Aspartate. ATP + L-Aspartate + Ammonia <=> AMP + Diphosphate + L-Asparagine (R00483, EC 6.3.1.1). Catalysed by aspartate--ammonia ligase: asnA (NCTC8502_00574).
  5-Phosphoribosylamine <=> 5-Phospho-alpha-D-ribose 1-diphosphate. 5-Phosphoribosylamine + Diphosphate + L-Glutamate <=> L-Glutamine + 5-Phospho-alpha-D-ribose 1-diphosphate + H2O (R01072, EC 2.4.2.14). Catalysed by amidophosphoribosyltransferase: purF (NCTC8502_01334).
  L-Leucine <=> 4-Methyl-2-oxopentanoate. L-Leucine + 2-Oxoglutarate <=> 4-Methyl-2-oxopentanoate + L-Glutamate (R01090, EC 2.6.1.42). Catalysed by branched-chain amino acid aminotransferase: ilvE.
  alpha-D-Glucose <=> beta-D-Glucose (R01602, EC 5.1.3.3). Catalysed by aldose 1-epimerase: galM (NCTC8502_00185).
  5-Phosphoribosylamine <=> 5'-Phosphoribosylglycinamide. ATP + 5-Phosphoribosylamine + Glycine <=> ADP + Orthophosphate + 5'-Phosphoribosylglycinamide (R04144, EC 6.3.4.13). Catalysed by phosphoribosylamine---glycine ligase: purD (NCTC8502_00114).
  5'-Phosphoribosyl-N-formylglycinamide <=> 2-(Formamido)-N1-(5'-phosphoribosyl)acetamidine. ATP + 5'-Phosphoribosyl-N-formylglycinamide + L-Glutamine + H2O <=> ADP + Orthophosphate + 2-(Formamido)-N1-(5'-phosphoribosyl)acetamidine + L-Glutamate (R04463, EC 6.3.5.3). Catalysed by phosphoribosylformylglycinamidine synthase: purL_2 (NCTC8502_00305); phosphoribosylformylglycinamidine synthase subunit PurL: purL_3 (NCTC8502_00306).
  Aminoimidazole ribotide <=> 5-Carboxyamino-1-(5-phospho-D-ribosyl)imidazole. ATP + Aminoimidazole ribotide + HCO3- <=> ADP + Orthophosphate + 5-Carboxyamino-1-(5-phospho-D-ribosyl)imidazole (R07404, EC 6.3.4.18). Catalysed by 5-(carboxyamino)imidazole ribonucleotide synthase: purK_1 (NCTC8502_01378), purK_2 (NCTC8502_01379).
  1-(5-Phospho-D-ribosyl)-5-amino-4-imidazolecarboxylate <=> 1-(5'-Phosphoribosyl)-5-amino-4-(N-succinocarboxamide)-imidazole. ATP + 1-(5-Phospho-D-ribosyl)-5-amino-4-imidazolecarboxylate + L-Aspartate <=> ADP + Orthophosphate + 1-(5'-Phosphoribosyl)-5-amino-4-(N-succinocarboxamide)-imidazole (R04591, EC 6.3.2.6). Catalysed by phosphoribosylaminoimidazole-succinocarboxamide synthase: hemH_2 (NCTC8502_01907).
  1-(5'-Phosphoribosyl)-5-amino-4-(N-succinocarboxamide)-imidazole <=> 1-(5'-Phosphoribosyl)-5-amino-4-imidazolecarboxamide. 1-(5'-Phosphoribosyl)-5-amino-4-(N-succinocarboxamide)-imidazole <=> Fumarate + 1-(5'-Phosphoribosyl)-5-amino-4-imidazolecarboxamide (R04559, EC 4.3.2.2). Catalysed by adenylosuccinate lyase: purB (NCTC8502_00464).
  1-(5'-Phosphoribosyl)-5-amino-4-imidazolecarboxamide <=> 1-(5'-Phosphoribosyl)-5-formamido-4-imidazolecarboxamide. 10-Formyltetrahydrofolate + 1-(5'-Phosphoribosyl)-5-amino-4-imidazolecarboxamide <=> Tetrahydrofolate + 1-(5'-Phosphoribosyl)-5-formamido-4-imidazolecarboxamide (R04560, EC 2.1.2.3). Catalysed by phosphoribosylaminoimidazolecarboxamide formyltransferase / IMP cyclohydrolase: purH.
  UDP-glucose <=> D-Glucose 1-phosphate. UTP + D-Glucose 1-phosphate <=> Diphosphate + UDP-glucose (R00289, EC 2.7.7.9). Catalysed by UTP--glucose-1-phosphate uridylyltransferase: galU (NCTC8502_00191).
  Enzyme N6-(dihydrolipoyl)lysine + NAD+ <=> Enzyme N6-(lipoyl)lysine + NADH + H+ (R07618, EC 1.8.1.4). Catalysed by dihydrolipoyl dehydrogenase: lpdA.

Other genes on the map
  glpE (NCTC8502_00525): thiosulfate:cyanide sulfurtransferase [K02439; EC 2.8.1.1]

The pathway described above: Biosynthesis of secondary metabolites - Haemophilus aegyptius
KEGG pathway haeg01110

Modules complete in this genome
  Valine/isoleucine biosynthesis, pyruvate => valine / 2-oxobutanoate => isoleucine (M00019)
  Cysteine biosynthesis, serine => cysteine (M00021)
  Shikimate pathway, phosphoenolpyruvate + erythrose-4P => chorismate (M00022)
  Tryptophan biosynthesis, chorismate => tryptophan (M00023)
  Histidine biosynthesis, PRPP => histidine (M00026)
  Threonine biosynthesis, aspartate => homoserine => threonine (M00018)
  Leucine biosynthesis, 2-oxoisovalerate => 2-oxoisocaproate (M00432)
